One subsystem of 1258.0 (lanl/friendlyNets), a genome-scale metabolic model of Peptoniphilus asaccharolyticus: 3 reactions and 1 gene.
The model file names no subsystems; reactions are grouped by the subsystem or pathway that their identifiers have in BiGG, VMH, KEGG or MetaCyc, so a group may be only a fragment of its pathway.

1. GTP 7,8-8,9-dihydrolase, EC 3.5.4.16
   H2O + GTP → Formate + H+ + 7,8-Dihydroneopterin 3'-triphosphate  (cytosol)
   Genes: MBL7574874.1

2. 1,4-dihydroxy-2-naphthoate octaprenyltransferase, EC 2.5.1.74
   1-4-Dihydroxy-2-naphthoate + Farnesylfarnesylgeraniol → 2-Demethylmenaquinol 8 + CO2 + PPi  (cytosol)

3. 5-demethylubiquinone-8 methyltransferase, EC 2.1.1.64
   S-Adenosyl-L-methionine + 2-Octaprenyl-3-methyl-5-hydroxy-6-methoxy-1,4-benzoquinone → S-Adenosyl-homocysteine + H+ + Ubiquinol-8  (cytosol)

Subsystem: superpathway of chorismate metabolism